blankName (saracardoso/Metabolic_Models): Glycosphingolipid biosynthesis-lacto and neolacto series
Organism: Homo sapiens
40 reactions and 25 genes.

reaction | equation | compartment | EC | gene rule | PMID
MAR00859 | LacCer pool + UDP-N-acetylglucosamine -> H+ + lc3Cer + UDP | cytosol | 2.4.1.206 | B3GNT5 | -
MAR00860 | lc3Cer + UDP-galactose -> H+ + lc4Cer + UDP | cytosol | 2.4.1.86 | B3GALT2 or B3GALT1 or B3GALT5 | -
MAR00864 | GDP-L-fucose + lc4Cer -> GDP + H+ + IV2Fuc-Lc4Cer | cytosol | 2.4.1.69 | FUT1 or FUT2 | -
MAR00867 | IV2Fuc-Lc4Cer + UDP-N-acetyl-D-galactosamine -> H+ + type I A glycolipid + UDP | cytosol | 2.4.1.40 | ABO | -
MAR00870 | GDP-L-fucose + type I A glycolipid -> fucacgalfucgalacglcgalgluside heparan sulfate + GDP + H+ | cytosol | 2.4.1.65 | FUT5 or FUT6 or FUT3 | -
MAR00868 | IV2Fuc-Lc4Cer + UDP-galactose -> H+ + type I B glycolipid + UDP | cytosol | 2.4.1.37 | ABO | -
MAR00873 | G00040 + GDP + H+ <-> GDP-L-fucose + type I B glycolipid | cytosol | 2.4.1.65 | FUT5 or FUT6 or FUT3 | -
MAR00866 | G00038 + GDP-L-fucose -> GDP + H+ + type I B glycolipid | cytosol | 2.4.1.69 | FUT1 or FUT2 | - Closed in the default model.
MAR00878 | GDP-L-fucose + sialyl-3-paragloboside -> GDP + H+ + IV3NeuAc,III3Fuc-nLc4Cer | cytosol | 2.4.1.152, 2.4.1.- | FUT9 or FUT7 or FUT4 | - Closed in the default model.
MAR00883 | GDP-L-fucose + paragloboside -> GDP + H+ + IV2Fuc-nLc4Cer | cytosol | 2.4.1.69 | FUT1 or FUT2 | -
MAR00884 | IV2Fuc-nLc4Cer + UDP-N-acetyl-D-galactosamine -> H+ + type II A antigen + UDP | cytosol | 2.4.1.40 | ABO | -
MAR00885 | type II A antigen + UDP-galactose -> G00057 + H+ + UDP | cytosol | 2.4.1.- | - | -
MAR00886 | G00057 + GDP-L-fucose -> GDP + H+ + type III H glycolipid | cytosol | 2.4.1.69 | FUT1 or FUT2 | -
MAR00887 | type III H glycolipid + UDP-N-acetyl-D-galactosamine -> H+ + type III A glycolipid + UDP | cytosol | 2.4.1.40 | ABO | -
MAR00893 | GDP-L-fucose + nLc8Cer -> G00084 + GDP + H+ | cytosol | 2.4.1.152, 2.4.1.65, 2.4.1.- | FUT5 or FUT6 or FUT3 or FUT9 or FUT4 | - Closed in the default model.
MAR00894 | G00084 + GDP-L-fucose -> G00085 + GDP + H+ | cytosol | 2.4.1.152, 2.4.1.65, 2.4.1.- | FUT5 or FUT6 or FUT3 or FUT9 or FUT4 | - Closed in the default model.
MAR00895 | G00085 + GDP-L-fucose -> G00086 + GDP + H+ | cytosol | 2.4.1.152, 2.4.1.65, 2.4.1.- | FUT5 or FUT6 or FUT3 or FUT9 or FUT4 | - Closed in the default model.
MAR00898 | GDP-L-fucose + nLc6Cer -> GDP + H+ + VI2Fuc-nLc6 | cytosol | 2.4.1.69 | FUT1 or FUT2 | -
MAR00899 | GDP-L-fucose + VI2Fuc-nLc6 -> G00081 + GDP + H+ | cytosol | 2.4.1.152, 2.4.1.65, 2.4.1.- | FUT5 or FUT6 or FUT3 or FUT9 or FUT4 | - Closed in the default model.
MAR00900 | G00081 + GDP-L-fucose -> G00082 + GDP + H+ | cytosol | 2.4.1.152, 2.4.1.65, 2.4.1.- | FUT5 or FUT6 or FUT3 or FUT9 or FUT4 | - Closed in the default model.
MAR00901 | UDP-galactose + VI2Fuc-nLc6 -> G00083 + H+ + UDP | cytosol | 2.4.1.37 | ABO | -
MAR00902 | UDP-N-acetyl-D-galactosamine + VI2Fuc-nLc6 -> G00072 + H+ + UDP | cytosol | 2.4.1.40 | ABO | -
MAR00903 | G00072 + UDP-galactose -> G00073 + H+ + UDP | cytosol | 2.4.1.- | - | -
MAR00904 | G00073 + GDP-L-fucose -> G00074 + GDP + H+ | cytosol | 2.4.1.69 | FUT1 or FUT2 | -
MAR00905 | G00074 + UDP-N-acetyl-D-galactosamine -> H+ + type IIIAb + UDP | cytosol | 2.4.1.40 | ABO | -
MAR00908 | GDP-L-fucose + iso-nLc8Cer -> GDP + H+ + monofucosyllactoisooctaosylceramide | cytosol | 2.4.1.69 | FUT1 or FUT2 | - Closed in the default model.
MAR00909 | GDP-L-fucose + monofucosyllactoisooctaosylceramide -> G00079 + GDP + H+ | cytosol | 2.4.1.69 | FUT1 or FUT2 | - Closed in the default model.
MAR00911 | GDP-L-fucose + nLc6Cer -> GDP + H+ + III3Fuc-nLc6Cer | cytosol | 2.4.1.152, 2.4.1.65, 2.4.1.- | FUT5 or FUT6 or FUT3 or FUT9 or FUT4 | - Closed in the default model.
MAR00865 | lc4Cer + UDP-galactose -> G00038 + H+ + UDP | cytosol | 2.4.1.87 | GBGT1 | - Closed in the default model.
MAR00875 | lc3Cer + UDP-galactose -> H+ + paragloboside + UDP | cytosol | 2.4.1.- | B4GALT1 or B4GALT2 or B4GALT4 or B4GALT3 | -
MAR00876 | CMP-N-acetylneuraminate + paragloboside -> CMP + H+ + sialyl-3-paragloboside | cytosol | 2.4.99.10 | ST3GAL6 | -
MAR00877 | CMP-N-acetylneuraminate + sialyl-3-paragloboside -> 3,8-LD1 + CMP + H+ | cytosol | 2.4.99.8 | ST8SIA1 | -
MAR00889 | paragloboside + UDP-N-acetylglucosamine -> H+ + nLc5Cer + UDP | cytosol | 2.4.1.149, 2.4.1.- | B3GNT2 or B4GAT1 or B3GNT4 or B3GNT3 | -
MAR00890 | nLc5Cer + UDP-galactose -> H+ + nLc6Cer + UDP | cytosol | 2.4.1.- | B4GALT1 or B4GALT2 or B4GALT4 or B4GALT3 | -
MAR00891 | nLc6Cer + UDP-N-acetylglucosamine -> H+ + nLc7Cer + UDP | cytosol | 2.4.1.149, 2.4.1.- | B3GNT2 or B4GAT1 or B3GNT4 or B3GNT3 | - Closed in the default model.
MAR00892 | nLc7Cer + UDP-galactose -> H+ + nLc8Cer + UDP | cytosol | 2.4.1.- | B3GNT3 | - Closed in the default model.
MAR00906 | nLc6Cer + UDP-N-acetylglucosamine -> G00077 + H+ + UDP | cytosol | 2.4.1.150 | GCNT2 | - Closed in the default model.
MAR00907 | G00077 + UDP-galactose -> H+ + iso-nLc8Cer + UDP | cytosol | 2.4.1.- | - | - Closed in the default model.
MAR00910 | CMP-N-acetylneuraminate + nLc6Cer -> CMP + H+ + VI3NeuAc-nLc6Cer | cytosol | 2.4.99.10 | ST3GAL6 | - Closed in the default model.
MAR00912 | sphingosine + UDP-galactose <-> H+ + psychosine + UDP | cytosol | 2.4.1.23 | - | -

Genes: B3GNT5, B3GALT2, B3GALT1, B3GALT5, FUT1, FUT2, GBGT1, ABO, FUT5, FUT6, FUT3, B4GALT1, B4GALT2, B4GALT4, B4GALT3, ST3GAL6, ST8SIA1, FUT9, FUT7, FUT4, B3GNT2, B4GAT1, B3GNT4, B3GNT3, GCNT2